One subsystem of AAA044N04 (celawson87/reverseEcology), a genome-scale metabolic model of an organism or community that the file does not name: 5 reactions and 9 genes.
The model file names no subsystems; reactions are grouped by the subsystem or pathway that their identifiers have in BiGG, VMH, KEGG or MetaCyc, so a group may be only a fragment of its pathway.

reaction | equation | compartment | EC | gene rule | PMID
L-Histidinol-phosphate phosphohydrolase | H2O + L-histidinol-phosphate -> Phosphate + H+ + L-Histidinol | cytosol | 3.1.3.15 | AAA044N04_CDS_1329 | -
Imidazole acetaldehyde:NAD+ oxidoreductase | H2O + NAD + Imidazole acetaldehyde -> NADH + 2 H+ + 4-Imidazoleacetate | cytosol | 1.2.1.3 | AAA044N04_CDS_2148 or AAA044N04_CDS_2571 or AAA044N04_CDS_1459 or AAA044N04_CDS_2149 or AAA044N04_CDS_1414 or AAA044N04_CDS_1372 | -
1-(5-Phospho-D-ribosyl)-ATP:pyrophosphate phosphoribosyl-transferase | ATP + PRPP -> PPi + Phosphoribosyl-ATP | cytosol | 2.4.2.17 | AAA044N04_CDS_1777 | -
Phosphoribosyl-ATP pyrophosphohydrolase | H2O + Phosphoribosyl-ATP -> PPi + Phosphoribosyl-AMP | cytosol | 3.6.1.31 | AAA044N04_CDS_1776 and unknown gene | -
1-(5-phospho-D-ribosyl)-AMP 1,6-hydrolase | H2O + Phosphoribosyl-AMP <-> phosphoribosylformiminoaicar-phosphate | cytosol | 3.5.4.19 | AAA044N04_CDS_1776 and unknown gene | -

Genes: AAA044N04_CDS_1329, AAA044N04_CDS_2148, AAA044N04_CDS_2571, AAA044N04_CDS_1459, AAA044N04_CDS_2149, AAA044N04_CDS_1414, AAA044N04_CDS_1372, AAA044N04_CDS_1776, AAA044N04_CDS_1777

Subsystem: Histidine metabolism